UDP-N-acetylmuramoyl-pentapeptide biosynthesis I (meso-diaminopimelate containing) in an organism or community that the file does not name
Subsystem of SRR22360817_bin.20 (ParkinsonLab/Chicken_microbiome), a genome-scale metabolic model of an organism or community that the file does not name. It holds 10 reactions and 9 genes.

reaction | equation | compartment | EC | gene rule | PMID
glutamate racemase | L-Glutamate <=> D-Glutamate | cytosol | 5.1.1.3 | k141_36746_5299_4169 | -
UDP-N-acetylmuramoyl-L-alanine:D-glutamate ligase(ADP-forming) | ATP + D-Glutamate + UDP-N-acetylmuramoyl-L-alanine => Phosphate + H+ + ADP + UDP-N-acetylmuramoyl-L-alanyl-D-glutamate | cytosol | 6.3.2.9 | k141_147046_2544_3848 | -
UDP-N-acetylmuramoyl-L-alanyl-D-glutamate:(L)-meso-2,6-diaminoheptanedioate gamma-ligase (ADP-forming) | ATP + meso-2,6-Diaminopimelate + UDP-N-acetylmuramoyl-L-alanyl-D-glutamate => Phosphate + H+ + ADP + UDP-N-acetylmuramoyl-L-alanyl-D-gamma-glutamyl-meso-2-6-diaminopimelate | cytosol | 6.3.2.13 | k141_36746_3294_1858 | -
UDP-N-acetylmuramoyl-L-alanyl-D-glutamyl-meso-2,6-diaminoheptanedioate:D-alanyl-D-alanine ligase(ADP-forming) | ATP + Ala-Ala + UDP-N-acetylmuramoyl-L-alanyl-D-gamma-glutamyl-meso-2-6-diaminopimelate => Phosphate + H+ + ADP + UDP-N-acetylmuramoyl-L-alanyl-D-glutamyl-6-carboxy-L-lysyl-D-alanyl- D-alanine | cytosol | 6.3.2.10 | k141_126166_3695_4951 | -
Phosphoenolpyruvate:UDP-N-acetyl-D-glucosamine 1-carboxyvinyl-transferase | Phosphoenolpyruvate + UDP-N-acetylglucosamine => Phosphate + UDP-N-acetylglucosamine enolpyruvate | cytosol | 2.5.1.7 | k141_99916_3266_2028 | -
UDP-N-acetylmuramate:NADP+ oxidoreductase | H+ + NADH + UDP-N-acetylglucosamine enolpyruvate => NAD + UDP-MurNAc | cytosol | 1.3.1.98, 1.1.1.158 | k141_106191_2910_2068 | -
UDP-N-acetylmuramate:L-alanine ligase (ADP-forming) | ATP + L-Alanine + UDP-MurNAc => Phosphate + H+ + ADP + UDP-N-acetylmuramoyl-L-alanine | cytosol | 6.3.2.8 | k141_110750_13692_15038 | -
UDP-N-acetylmuramate:NADP+ oxidoreductase | H+ + NADPH + UDP-N-acetylglucosamine enolpyruvate => NADP + UDP-MurNAc | cytosol | 1.3.1.98, 1.1.1.158 | k141_106191_2910_2068 | -
D-AlanineD-Alanine ligase (ADP-forming) | ATP + 2 D-Alanine => Phosphate + H+ + ADP + Ala-Ala | cytosol | 6.3.2.4 | k141_126166_6020_6910 or k141_191669_25723_24683 | -
UDP-N-acetylmuramoyl-L-alanyl-D-glutamyl-L-lysine:alanyl-D-alanine ligase (ADP-forming) | ATP + Ala-Ala + UDP-N-acetylmuramoyl-L-alanyl-D-glutamyl-L-lysine => Phosphate + H+ + ADP + UDP-N-acetylmuramoyl-L-alanyl-D-glutamyl-L-lysyl-D-alanyl-D-alanine | cytosol | 6.3.2.10 | k141_126166_3695_4951 | -

Genes: k141_36746_5299_4169, k141_99916_3266_2028, k141_126166_6020_6910, k141_191669_25723_24683, k141_147046_2544_3848, k141_36746_3294_1858, k141_106191_2910_2068, k141_110750_13692_15038, k141_126166_3695_4951